AGORA2 Enterococcus faecium 7330381 1: Fatty acid synthesis
Organism: Enterococcus faecium 7330381 1
101 reactions and 6 genes.

1. 2-methylpropionyl-ACPmalonyl-[acyl-carrier-protein] C-acyltransferase (decarboxylating) (3OAS2M3), EC 2.3.1.41
   2-methylpropionyl-ACP,isobutyryl-ACP + H+ + Malonyl-[acyl-carrier protein] -> 4-methyl-3-oxo-pentanoyl-ACP + acyl carrier protein + CO2  (cytosol)
   Genes: SE5_RS10980 and SE5_RS11000

2. 4-methyl-3-oxo-pentanoyl-ACPNADP+ oxidoreductase (3OAR4M5), EC 1.1.1.100
   4-methyl-3-oxo-pentanoyl-ACP + H+ + NADPH <-> 4-methyl-3-hydroxy-pentanoyl-ACP + NADP+  (cytosol)
   Genes: SE5_RS05255 or SE5_RS10995

3. 3-methylbutanoyl-ACPmalonyl-[acyl-carrier-protein] C-acyltransferase (decarboxylating) (3OAS3M4), EC 2.3.1.41
   3-methylbutanoyl-ACP,isovaleryl-ACP + H+ + Malonyl-[acyl-carrier protein] -> 5-methyl-3-oxo-hexanoyl-ACP + acyl carrier protein + CO2  (cytosol)
   Genes: SE5_RS11000 and SE5_RS10980

4. 5-methyl-3-oxo-hexanoyl-ACPNADP+ oxidoreductase (3OAR5M6), EC 1.1.1.100
   5-methyl-3-oxo-hexanoyl-ACP + H+ + NADPH <-> 5-methyl-3-hydroxy-hexanoyl-ACP + NADP+  (cytosol)
   Genes: SE5_RS05255 or SE5_RS10995

5. 5-methyl-3-hydroxy-hexanoyl-ACP hydro-lyase (3HAD5M6), EC 4.2.1.59
   5-methyl-3-hydroxy-hexanoyl-ACP -> 5-methyl-trans-hex-2-enoyl-ACP + H2O  (cytosol)

6. 5-methyl-trans-hex-2-enoyl-ACPNAD+ oxidoreductase (A-specific) (EAR5M6x), EC 1.3.1.9
   5-methyl-trans-hex-2-enoyl-ACP + H+ + NADH -> 5-methyl-hexanoyl-ACP + NAD+  (cytosol)
   Genes: SE5_RS12530

7. 5-methyl-hexanoyl-ACPmalonyl-[acyl-carrier-protein] C-acyltransferase (decarboxylating) (3OAS5M6), EC 2.3.1.41
   5-methyl-hexanoyl-ACP + H+ + Malonyl-[acyl-carrier protein] -> 7-methyl-3-oxo-octanoyl-ACP + acyl carrier protein + CO2  (cytosol)
   Genes: SE5_RS10980 and SE5_RS11000

8. 7-methyl-3-oxo-octanoyl-ACPNADP+ oxidoreductase (3OAR7M8), EC 1.1.1.100
   7-methyl-3-oxo-octanoyl-ACP + H+ + NADPH <-> 7-methyl-3-hydroxy-octanoyl-ACP + NADP+  (cytosol)
   Genes: SE5_RS10995 or SE5_RS05255

9. 7-methyl-3-hydroxy-octanoyl-ACP hydro-lyase (3HAD7M8), EC 4.2.1.59
   7-methyl-3-hydroxy-octanoyl-ACP -> 7-methyl-trans-oct-2-enoyl-ACP + H2O  (cytosol)

10. 7-methyl-trans-oct-2-enoyl-ACPNAD+ oxidoreductase (A-specific) (EAR7M8x), EC 1.3.1.9
   7-methyl-trans-oct-2-enoyl-ACP + H+ + NADH -> 7-methyl-octanoyl-ACP + NAD+  (cytosol)
   Genes: SE5_RS12530

11. 7-methyl-octanoyl-ACPmalonyl-[acyl-carrier-protein] C-acyltransferase (decarboxylating) (3OAS7M8), EC 2.3.1.41
   7-methyl-octanoyl-ACP + H+ + Malonyl-[acyl-carrier protein] -> 9-methyl-3-oxo-decanoyl-ACP + acyl carrier protein + CO2  (cytosol)
   Genes: SE5_RS10980 and SE5_RS11000

12. 9-methyl-3-oxo-decanoyl-ACPNADP+ oxidoreductase (3OAR9M10), EC 1.1.1.100
   9-methyl-3-oxo-decanoyl-ACP + H+ + NADPH <-> 9-methyl-3-hydroxy-decanoyl-ACP + NADP+  (cytosol)
   Genes: SE5_RS10995 or SE5_RS05255

13. 9-methyl-3-hydroxy-decanoyl-ACP hydro-lyase (3HAD9M10), EC 4.2.1.59
   9-methyl-3-hydroxy-decanoyl-ACP -> 9-methyl-trans-dec-2-enoyl-ACP + H2O  (cytosol)

14. 9-methyl-trans-dec-2-enoyl-ACPNAD+ oxidoreductase (A-specific) (EAR9M10x), EC 1.3.1.9
   9-methyl-trans-dec-2-enoyl-ACP + H+ + NADH -> 9-methyl-decanoyl-ACP + NAD+  (cytosol)
   Genes: SE5_RS12530

15. 9-methyl-decanoyl-ACPmalonyl-[acyl-carrier-protein] C-acyltransferase (decarboxylating) (3OAS9M10), EC 2.3.1.41
   9-methyl-decanoyl-ACP + H+ + Malonyl-[acyl-carrier protein] -> 11-methyl-3-oxo-dodecanoyl-ACP + acyl carrier protein + CO2  (cytosol)
   Genes: SE5_RS10980 and SE5_RS11000

16. 11-methyl-3-oxo-dodecanoyl-ACPNADP+ oxidoreductase (3OAR11M12), EC 1.1.1.100
   11-methyl-3-oxo-dodecanoyl-ACP + H+ + NADPH <-> 11-methyl-3-hydroxy-dodecanoyl-ACP + NADP+  (cytosol)
   Genes: SE5_RS10995 or SE5_RS05255

17. 11-methyl-3-hydroxy-dodecanoyl-ACP hydro-lyase (3HAD11M12), EC 4.2.1.59
   11-methyl-3-hydroxy-dodecanoyl-ACP -> 11-methyl-trans-dodec-2-enoyl-ACP + H2O  (cytosol)

18. 11-methyl-trans-dodec-2-enoyl-ACPNAD+ oxidoreductase (A-specific) (EAR11M12x), EC 1.3.1.9
   11-methyl-trans-dodec-2-enoyl-ACP + H+ + NADH -> 11-methyl-dodecanoyl-ACP + NAD+  (cytosol)
   Genes: SE5_RS12530

19. 11-methyl-dodecanoyl-ACPmalonyl-[acyl-carrier-protein] C-acyltransferase (decarboxylating) (3OAS11M12), EC 2.3.1.41
   11-methyl-dodecanoyl-ACP + H+ + Malonyl-[acyl-carrier protein] -> 13-methyl-3-oxo-tetra-decanoyl-ACP + acyl carrier protein + CO2  (cytosol)
   Genes: SE5_RS10980 and SE5_RS11000

20. 13-methyl-3-oxo-tetra-decanoyl-ACPNADP+ oxidoreductase (3OAR13M14), EC 1.1.1.100
   13-methyl-3-oxo-tetra-decanoyl-ACP + H+ + NADPH <-> 13-methyl-3-hydroxy-tetra-decanoyl-ACP + NADP+  (cytosol)
   Genes: SE5_RS10995 or SE5_RS05255

21. 13-methyl-3-hydroxy-tetra-decanoyl-ACP hydro-lyase (3HAD13M14), EC 4.2.1.59
   13-methyl-3-hydroxy-tetra-decanoyl-ACP -> 13-methyl-trans-tetra-dec-2-enoyl-ACP + H2O  (cytosol)

22. 13-methyl-trans-tetra-dec-2-enoyl-ACPNAD+ oxidoreductase (A-specific) (EAR13M14x), EC 1.3.1.9
   13-methyl-trans-tetra-dec-2-enoyl-ACP + H+ + NADH -> 13-methyl-tetra-decanoyl-ACP + NAD+  (cytosol)
   Genes: SE5_RS12530

23. 13-methyl-tetra-decanoyl-ACPmalonyl-[acyl-carrier-protein] C-acyltransferase (decarboxylating) (3OAS13M14), EC 2.3.1.41
   13-methyl-tetra-decanoyl-ACP + H+ + Malonyl-[acyl-carrier protein] -> 15-methyl-3-oxo-hexa-decanoyl-ACP + acyl carrier protein + CO2  (cytosol)
   Genes: SE5_RS10980 and SE5_RS11000

24. 15-methyl-3-oxo-hexa-decanoyl-ACPNADP+ oxidoreductase (3OAR15M16), EC 1.1.1.100
   15-methyl-3-oxo-hexa-decanoyl-ACP + H+ + NADPH <-> 15-methyl-3-hydroxy-hexa-decanoyl-ACP + NADP+  (cytosol)
   Genes: SE5_RS10995 or SE5_RS05255

25. 15-methyl-3-hydroxy-hexa-decanoyl-ACP hydro-lyase (3HAD15M16), EC 4.2.1.59
   15-methyl-3-hydroxy-hexa-decanoyl-ACP -> 15-methyl-trans-hexa-dec-2-enoyl-ACP + H2O  (cytosol)

26. 15-methyl-trans-hexa-dec-2-enoyl-ACPNAD+ oxidoreductase (A-specific) (EAR15M16x), EC 1.3.1.9
   15-methyl-trans-hexa-dec-2-enoyl-ACP + H+ + NADH -> 15-methyl-hexa-decanoyl-ACP + NAD+  (cytosol)
   Genes: SE5_RS12530

27. 4-methyl-3-oxo-hexanoyl-ACPmalonyl-[acyl-carrier-protein] C-acyltransferase (decarboxylating) (3OAS4M3O6), EC 2.3.1.41
   2-methylbutanoyl-ACP,2-methylbutyryl-ACP + H+ + Malonyl-[acyl-carrier protein] -> 4-methyl-3-oxo-hexanoyl-ACP + acyl carrier protein + CO2  (cytosol)
   Genes: SE5_RS10980 and SE5_RS11000

28. 4-methyl-3-oxo-hexanoyl-ACPNADP+ oxidoreductase (3OAR4M6), EC 1.1.1.100
   4-methyl-3-oxo-hexanoyl-ACP + H+ + NADPH <-> 4-methyl-3-hydroxy-hexanoyl-ACP + NADP+  (cytosol)
   Genes: SE5_RS05255 or SE5_RS10995

29. 4-methyl-3-hydroxy-hexanoyl-ACP hydro-lyase (3HAD4M6), EC 4.2.1.59
   4-methyl-3-hydroxy-hexanoyl-ACP -> 4-methyl-trans-hex-2-enoyl-ACP + H2O  (cytosol)

30. 4-methyl-trans-hex-2-enoyl-ACPNAD+ oxidoreductase (A-specific) (EAR4M6x), EC 1.3.1.9
   4-methyl-trans-hex-2-enoyl-ACP + H+ + NADH -> 4-methyl-hexanoyl-ACP + NAD+  (cytosol)
   Genes: SE5_RS12530

31. 4-methyl-hexanoyl-ACPmalonyl-[acyl-carrier-protein] C-acyltransferase (decarboxylating) (3OAS4M6), EC 2.3.1.41
   4-methyl-hexanoyl-ACP + H+ + Malonyl-[acyl-carrier protein] -> 6-methyl-3-oxo-octanoyl-ACP + acyl carrier protein + CO2  (cytosol)
   Genes: SE5_RS10980 and SE5_RS11000

32. 6-methyl-3-oxo-octanoyl-ACPNADP+ oxidoreductase (3OAR6M8), EC 1.1.1.100
   6-methyl-3-oxo-octanoyl-ACP + H+ + NADPH <-> 6-methyl-3-hydroxy-octanoyl-ACP + NADP+  (cytosol)
   Genes: SE5_RS10995 or SE5_RS05255

33. 6-methyl-3-hydroxy-octanoyl-ACP hydro-lyase (3HAD6M8), EC 4.2.1.59
   6-methyl-3-hydroxy-octanoyl-ACP -> 6-methyl-trans-oct-2-enoyl-ACP + H2O  (cytosol)

34. 6-methyl-trans-oct-2-enoyl-ACPNAD+ oxidoreductase (A-specific) (EAR6M8x), EC 1.3.1.9
   6-methyl-trans-oct-2-enoyl-ACP + H+ + NADH -> 6-methyl-octanoyl-ACP + NAD+  (cytosol)
   Genes: SE5_RS12530

35. 6-methyl-octanoyl-ACPmalonyl-[acyl-carrier-protein] C-acyltransferase (decarboxylating) (3OAS6M8), EC 2.3.1.41
   6-methyl-octanoyl-ACP + H+ + Malonyl-[acyl-carrier protein] -> 8-methyl-3-oxo-decanoyl-ACP + acyl carrier protein + CO2  (cytosol)
   Genes: SE5_RS10980 and SE5_RS11000

36. 8-methyl-3-oxo-decanoyl-ACPNADP+ oxidoreductase (3OAR8M10), EC 1.1.1.100
   8-methyl-3-oxo-decanoyl-ACP + H+ + NADPH <-> 8-methyl-3-hydroxy-decanoyl-ACP + NADP+  (cytosol)
   Genes: SE5_RS10995 or SE5_RS05255

37. 8-methyl-3-hydroxy-decanoyl-ACP hydro-lyase (3HAD8M10), EC 4.2.1.59
   8-methyl-3-hydroxy-decanoyl-ACP -> 8-methyl-trans-dec-2-enoyl-ACP + H2O  (cytosol)

38. 8-methyl-trans-dec-2-enoyl-ACPNAD+ oxidoreductase (A-specific) (EAR8M10x), EC 1.3.1.9
   8-methyl-trans-dec-2-enoyl-ACP + H+ + NADH -> 8-methyl-decanoyl-ACP + NAD+  (cytosol)
   Genes: SE5_RS12530

39. 8-methyl-decanoyl-ACPmalonyl-[acyl-carrier-protein] C-acyltransferase (decarboxylating) (3OAS8M10), EC 2.3.1.41
   8-methyl-decanoyl-ACP + H+ + Malonyl-[acyl-carrier protein] -> 10-methyl-3-oxo-dodecanoyl-ACP + acyl carrier protein + CO2  (cytosol)
   Genes: SE5_RS11000 and SE5_RS10980

40. 10-methyl-3-oxo-dodecanoyl-ACPNADP+ oxidoreductase (3OAR10M12), EC 1.1.1.100
   10-methyl-3-oxo-dodecanoyl-ACP + H+ + NADPH <-> 10-methyl-3-hydroxy-dodecanoyl-ACP + NADP+  (cytosol)
   Genes: SE5_RS05255 or SE5_RS10995

41. 10-methyl-3-hydroxy-dodecanoyl-ACP hydro-lyase (3HAD10M12), EC 4.2.1.59
   10-methyl-3-hydroxy-dodecanoyl-ACP -> 10-methyl-trans-dodec-2-enoyl-ACP + H2O  (cytosol)

42. 10-methyl-trans-dodec-2-enoyl-ACPNAD+ oxidoreductase (A-specific) (EAR10M12x), EC 1.3.1.9
   10-methyl-trans-dodec-2-enoyl-ACP + H+ + NADH -> 10-methyl-dodecanoyl-ACP + NAD+  (cytosol)
   Genes: SE5_RS12530

43. 10-methyl-dodecanoyl-ACPmalonyl-[acyl-carrier-protein] C-acyltransferase (decarboxylating) (3OAS10M12), EC 2.3.1.41
   10-methyl-dodecanoyl-ACP + H+ + Malonyl-[acyl-carrier protein] -> 12-methyl-3-oxo-tetra-decanoyl-ACP + acyl carrier protein + CO2  (cytosol)
   Genes: SE5_RS10980 and SE5_RS11000

44. 12-methyl-3-oxo-tetra-decanoyl-ACPNADP+ oxidoreductase (3OAR12M14), EC 1.1.1.100
   12-methyl-3-oxo-tetra-decanoyl-ACP + H+ + NADPH <-> 12-methyl-3-hydroxy-tetra-decanoyl-ACP + NADP+  (cytosol)
   Genes: SE5_RS10995 or SE5_RS05255

45. 12-methyl-3-hydroxy-tetra-decanoyl-ACP hydro-lyase (3HAD12M14), EC 4.2.1.59
   12-methyl-3-hydroxy-tetra-decanoyl-ACP -> 12-methyl-trans-tetra-dec-2-enoyl-ACP + H2O  (cytosol)

46. 12-methyl-trans-tetra-dec-2-enoyl-ACPNAD+ oxidoreductase (A-specific) (EAR12M14x), EC 1.3.1.9
   12-methyl-trans-tetra-dec-2-enoyl-ACP + H+ + NADH -> 12-methyl-tetra-decanoyl-ACP + NAD+  (cytosol)
   Genes: SE5_RS12530

47. 12-methyl-tetra-decanoyl-ACPmalonyl-[acyl-carrier-protein] C-acyltransferase (decarboxylating) (3OAS12M14), EC 2.3.1.41
   12-methyl-tetra-decanoyl-ACP + H+ + Malonyl-[acyl-carrier protein] -> 14-methyl-3-oxo-hexa-decanoyl-ACP + acyl carrier protein + CO2  (cytosol)
   Genes: SE5_RS10980 and SE5_RS11000

48. 14-methyl-3-oxo-hexa-decanoyl-ACPNADP+ oxidoreductase (3OAR14M16), EC 1.1.1.100
   14-methyl-3-oxo-hexa-decanoyl-ACP + H+ + NADPH <-> 14-methyl-3-hydroxy-hexa-decanoyl-ACP + NADP+  (cytosol)
   Genes: SE5_RS10995 or SE5_RS05255

49. 14-methyl-3-hydroxy-hexa-decanoyl-ACP hydro-lyase (3HAD14M16), EC 4.2.1.59
   14-methyl-3-hydroxy-hexa-decanoyl-ACP -> 14-methyl-trans-hexa-dec-2-enoyl-ACP + H2O  (cytosol)

50. 14-methyl-trans-hexa-dec-2-enoyl-ACPNAD+ oxidoreductase (A-specific) (EAR14M16x), EC 1.3.1.9
   14-methyl-trans-hexa-dec-2-enoyl-ACP + H+ + NADH -> 14-methyl-hexa-decanoyl-ACP + NAD+  (cytosol)
   Genes: SE5_RS12530

51. enoyl-[acyl-carrier-protein] reductase (NADH) (n-C10:0) (EAR100x), EC 1.3.1.9
   H+ + NADH + trans-Dec-2-enoyl-[acyl-carrier protein] -> Decanoyl-ACP (n-C10:0ACP) + NAD+  (cytosol)
   Genes: SE5_RS12530

52. 3-oxoacyl-[acyl-carrier-protein] synthase (n-C12:0) (3OAS120), EC 2.3.1.41
   Decanoyl-ACP (n-C10:0ACP) + H+ + Malonyl-[acyl-carrier protein] -> 3-Oxododecanoyl-[acyl-carrier protein] + acyl carrier protein + CO2  (cytosol)
   Genes: SE5_RS11000 and SE5_RS10980

53. 3-oxoacyl-[acyl-carrier-protein] reductase (n-C12:0) (3OAR120), EC 1.1.1.100
   3-Oxododecanoyl-[acyl-carrier protein] + H+ + NADPH <-> (R)-3-Hydroxydodecanoyl-[acyl-carrier protein] + NADP+  (cytosol)
   Genes: SE5_RS10995 or SE5_RS05255

54. 10-methyl-trans-undec-2-enoyl-ACPNAD+ oxidoreductase (A-specific) (EAR10M11x), EC 1.3.1.9
   10-methyl-trans-undec-2-enoyl-ACP + H+ + NADH -> 10-methyl-undecanoyl-ACP + NAD+  (cytosol)
   Genes: SE5_RS12530

55. 10-methyl-undecanoyl-ACPmalonyl-[acyl-carrier-protein] C-acyltransferase (decarboxylating) (3OAS10M11), EC 2.3.1.41
   10-methyl-undecanoyl-ACP + H+ + Malonyl-[acyl-carrier protein] -> 12-methyl-3-oxo-tridecanoyl-ACP + acyl carrier protein + CO2  (cytosol)
   Genes: SE5_RS11000 and SE5_RS10980

56. 12-methyl-3-oxo-tridecanoyl-ACPNADP+ oxidoreductase (3OAR12M13), EC 1.1.1.100
   12-methyl-3-oxo-tridecanoyl-ACP + H+ + NADPH <-> 12-methyl-3-hydroxy-tridecanoyl-ACP + NADP+  (cytosol)
   Genes: SE5_RS10995 or SE5_RS05255

57. enoyl-[acyl-carrier-protein] reductase (NADH) (n-C12:0) (EAR120x), EC 1.3.1.9
   H+ + NADH + trans-Dodec-2-enoyl-[acyl-carrier protein] -> Dodecanoyl-ACP (n-C12:0ACP) + NAD+  (cytosol)
   Genes: SE5_RS12530

58. 3-oxoacyl-[acyl-carrier-protein] synthase (n-C14:0) (3OAS140), EC 2.3.1.41
   Dodecanoyl-ACP (n-C12:0ACP) + H+ + Malonyl-[acyl-carrier protein] -> 3-Oxotetradecanoyl-[acyl-carrier protein] + acyl carrier protein + CO2  (cytosol)
   Genes: SE5_RS11000 and SE5_RS10980

59. 3-oxoacyl-[acyl-carrier-protein] reductase (n-C14:0) (3OAR140), EC 1.1.1.100
   3-Oxotetradecanoyl-[acyl-carrier protein] + H+ + NADPH <-> (R)-3-Hydroxytetradecanoyl-[acyl-carrier protein] + NADP+  (cytosol)
   Genes: SE5_RS10995 or SE5_RS05255

60. 12-methyl-trans-tridec-2-enoyl-ACPNAD+ oxidoreductase (A-specific) (EAR12M13x), EC 1.3.1.9
   12-methyl-trans-tridec-2-enoyl-ACP + H+ + NADH -> 12-methyl-tridecanoyl-ACP + NAD+  (cytosol)
   Genes: SE5_RS12530

61. 12-methyl-tridecanoyl-ACPmalonyl-[acyl-carrier-protein] C-acyltransferase (decarboxylating) (3OAS12M13), EC 2.3.1.41
   12-methyl-tridecanoyl-ACP + H+ + Malonyl-[acyl-carrier protein] -> 14-methyl-3-oxo-pentadecanoyl-ACP + acyl carrier protein + CO2  (cytosol)
   Genes: SE5_RS11000 and SE5_RS10980

62. 14-methyl-3-oxo-pentadecanoyl-ACPNADP+ oxidoreductase (3OAR14M15), EC 1.1.1.100
   14-methyl-3-oxo-pentadecanoyl-ACP + H+ + NADPH <-> 14-methyl-3-hydroxy-pentadecanoyl-ACP + NADP+  (cytosol)
   Genes: SE5_RS10995 or SE5_RS05255

63. enoyl-[acyl-carrier-protein] reductase (NADH) (n-C14:0) (EAR140x), EC 1.3.1.9
   H+ + NADH + trans-Tetradec-2-enoyl-[acyl-carrier protein] -> Myristoyl-ACP (n-C14:0ACP) + NAD+  (cytosol)
   Genes: SE5_RS12530

64. 3-oxoacyl-[acyl-carrier-protein] synthase (n-C16:0) (3OAS160), EC 2.3.1.41
   H+ + Malonyl-[acyl-carrier protein] + Myristoyl-ACP (n-C14:0ACP) -> 3-Oxohexadecanoyl-[acyl-carrier protein] + acyl carrier protein + CO2  (cytosol)
   Genes: SE5_RS11000 and SE5_RS10980

65. 3-oxoacyl-[acyl-carrier-protein] reductase (n-C16:0) (3OAR160), EC 1.1.1.100
   3-Oxohexadecanoyl-[acyl-carrier protein] + H+ + NADPH <-> R-3-hydroxypalmitoyl-[acyl-carrier protein] + NADP+  (cytosol)
   Genes: SE5_RS10995 or SE5_RS05255

66. 14-methyl-trans-pentadec-2-enoyl-ACPNAD+ oxidoreductase (A-specific) (EAR14M15x), EC 1.3.1.9
   14-methyl-trans-pentadec-2-enoyl-ACP + H+ + NADH -> 14-methyl-pentadecanoyl-ACP + NAD+  (cytosol)
   Genes: SE5_RS12530

67. enoyl-[acyl-carrier-protein] reductase (NADH) (n-C16:0) (EAR160x), EC 1.3.1.9
   H+ + NADH + trans-Hexadec-2-enoyl-[acyl-carrier protein] -> NAD+ + Palmitoyl-ACP (n-C16:0ACP)  (cytosol)
   Genes: SE5_RS12530

68. 3-oxoacyl-[acyl-carrier-protein] synthase (n-C18:0) (3OAS180), EC 2.3.1.41
   H+ + Malonyl-[acyl-carrier protein] + Palmitoyl-ACP (n-C16:0ACP) -> 3-Oxooctadecanoyl-[acyl-carrier protein] + acyl carrier protein + CO2  (cytosol)
   Genes: SE5_RS11000 and SE5_RS10980

69. 3-oxoacyl-[acyl-carrier-protein] reductase (n-C18:0) (3OAR180), EC 1.1.1.100
   3-Oxooctadecanoyl-[acyl-carrier protein] + H+ + NADPH <-> (R)-3-Hydroxyoctadecanoyl-[acyl-carrier protein] + NADP+  (cytosol)
   Genes: SE5_RS05255 or SE5_RS10995

70. enoyl-[acyl-carrier-protein] reductase (NADH) (n-C18:0) (EAR180x), EC 1.3.1.9
   H+ + NADH + trans-octadec-2-enoyl-[acyl-carrier protein] -> NAD+ + Octadecanoyl-ACP (n-C18:0ACP)  (cytosol)
   Genes: SE5_RS12530

71. enoyl-[acyl-carrier-protein] reductase (NADH) (n-C4:0) (EAR40x), EC 1.3.1.9
   But-2-enoyl-[acyl-carrier protein] + H+ + NADH -> Butyryl-ACP (n-C4:0ACP) + NAD+  (cytosol)
   Genes: SE5_RS12530

72. 3-oxoacyl-[acyl-carrier-protein] synthase (n-C6:0) (3OAS60), EC 2.3.1.41
   Butyryl-ACP (n-C4:0ACP) + H+ + Malonyl-[acyl-carrier protein] -> 3-Oxohexanoyl-[acyl-carrier protein] + acyl carrier protein + CO2  (cytosol)
   Genes: SE5_RS11000 and SE5_RS10980

73. 3-oxoacyl-[acyl-carrier-protein] reductase (n-C6:0) (3OAR60), EC 1.1.1.100
   3-Oxohexanoyl-[acyl-carrier protein] + H+ + NADPH <-> (R)-3-Hydroxyhexanoyl-[acyl-carrier protein] + NADP+  (cytosol)
   Genes: SE5_RS10995 or SE5_RS05255

74. 4-methyl-trans-pent-2-enoyl-ACPNAD+ oxidoreductase (A-specific) (EAR4M5x), EC 1.3.1.9
   4-methyl-trans-pent-2-enoyl-ACP + H+ + NADH -> 4-methyl-pentanoyl-ACP + NAD+  (cytosol)
   Genes: SE5_RS12530

75. 4-methyl-pentanoyl-ACPmalonyl-[acyl-carrier-protein] C-acyltransferase (decarboxylating) (3OAS4M5), EC 2.3.1.41
   4-methyl-pentanoyl-ACP + H+ + Malonyl-[acyl-carrier protein] -> 6-methyl-3-oxo-heptanoyl-ACP + acyl carrier protein + CO2  (cytosol)
   Genes: SE5_RS10980 and SE5_RS11000

76. 6-methyl-3-oxo-heptanoyl-ACPNADP+ oxidoreductase (3OAR6M7), EC 1.1.1.100
   6-methyl-3-oxo-heptanoyl-ACP + H+ + NADPH <-> 6-methyl-3-hydroxy-heptanoyl-ACP + NADP+  (cytosol)
   Genes: SE5_RS10995 or SE5_RS05255

77. enoyl-[acyl-carrier-protein] reductase (NADH) (n-C6:0) (EAR60x), EC 1.3.1.9
   H+ + NADH + trans-Hex-2-enoyl-[acyl-carrier protein] -> Hexanoyl-ACP (n-C6:0ACP) + NAD+  (cytosol)
   Genes: SE5_RS12530

78. 3-oxoacyl-[acyl-carrier-protein] synthase (n-C8:0) (3OAS80), EC 2.3.1.41
   H+ + Hexanoyl-ACP (n-C6:0ACP) + Malonyl-[acyl-carrier protein] -> 3-Oxooctanoyl-[acyl-carrier protein] + acyl carrier protein + CO2  (cytosol)
   Genes: SE5_RS11000 and SE5_RS10980

79. 3-oxoacyl-[acyl-carrier-protein] reductase (n-C8:0) (3OAR80), EC 1.1.1.100
   3-Oxooctanoyl-[acyl-carrier protein] + H+ + NADPH <-> (R)-3-Hydroxyoctanoyl-[acyl-carrier protein] + NADP+  (cytosol)
   Genes: SE5_RS10995 or SE5_RS05255

80. 6-methyl-trans-hept-2-enoyl-ACPNAD+ oxidoreductase (A-specific) (EAR6M7x), EC 1.3.1.9
   6-methyl-trans-hept-2-enoyl-ACP + H+ + NADH -> 6-methyl-heptanoyl-ACP + NAD+  (cytosol)
   Genes: SE5_RS12530

81. 6-methyl-heptanoyl-ACPmalonyl-[acyl-carrier-protein] C-acyltransferase (decarboxylating) (3OAS6M7), EC 2.3.1.41
   6-methyl-heptanoyl-ACP + H+ + Malonyl-[acyl-carrier protein] -> 8-methyl-3-oxo-nonanoyl-ACP + acyl carrier protein + CO2  (cytosol)
   Genes: SE5_RS11000 and SE5_RS10980

82. 8-methyl-3-oxo-nonanoyl-ACPNADP+ oxidoreductase (3OAR8M9), EC 1.1.1.100
   8-methyl-3-oxo-nonanoyl-ACP + H+ + NADPH <-> 8-methyl-3-hydroxy-nonanoyl-ACP + NADP+  (cytosol)
   Genes: SE5_RS10995 or SE5_RS05255

83. enoyl-[acyl-carrier-protein] reductase (NADH) (n-C8:0) (EAR80x), EC 1.3.1.9
   H+ + NADH + trans-Oct-2-enoyl-[acyl-carrier protein] -> NAD+ + Octanoyl-ACP (n-C8:0ACP)  (cytosol)
   Genes: SE5_RS12530

84. 3-oxoacyl-[acyl-carrier-protein] synthase (n-C10:0) (3OAS100), EC 2.3.1.41
   H+ + Malonyl-[acyl-carrier protein] + Octanoyl-ACP (n-C8:0ACP) -> 3-Oxodecanoyl-[acyl-carrier protein] + acyl carrier protein + CO2  (cytosol)
   Genes: SE5_RS11000 and SE5_RS10980

85. 3-oxoacyl-[acyl-carrier-protein] reductase (n-C10:0) (3OAR100), EC 1.1.1.100
   3-Oxodecanoyl-[acyl-carrier protein] + H+ + NADPH <-> (R)-3-Hydroxydecanoyl-[acyl-carrier protein] + NADP+  (cytosol)
   Genes: SE5_RS10995 or SE5_RS05255

86. 8-methyl-trans-non-2-enoyl-ACPNAD+ oxidoreductase (A-specific) (EAR8M9x), EC 1.3.1.9
   8-methyl-trans-non-2-enoyl-ACP + H+ + NADH -> 8-methyl-nonanoyl-ACP + NAD+  (cytosol)
   Genes: SE5_RS12530

87. 8-methyl-nonanoyl-ACPmalonyl-[acyl-carrier-protein] C-acyltransferase (decarboxylating) (3OAS8M9), EC 2.3.1.41
   8-methyl-nonanoyl-ACP + H+ + Malonyl-[acyl-carrier protein] -> 10-methyl-3-oxo-undecanoyl-ACP + acyl carrier protein + CO2  (cytosol)
   Genes: SE5_RS10980 and SE5_RS11000

88. 10-methyl-3-oxo-undecanoyl-ACPNADP+ oxidoreductase (3OAR10M11), EC 1.1.1.100
   10-methyl-3-oxo-undecanoyl-ACP + H+ + NADPH <-> 10-methyl-3-hydroxy-undecanoyl-ACP + NADP+  (cytosol)
   Genes: SE5_RS05255 or SE5_RS10995

89. Fatty-Acid- Coenzyme A Ligase (Tetradecanoate) (FACOAL140i), EC 6.2.1.3
   ATP + CoA + tetradecanoate (n-C14:0) -> AMP + Diphosphate + Tetradecanoyl-CoA (n-C14:0CoA)  (cytosol)
   Genes: SE5_RS13025

90. C160 Fatty Acid Activation (FACOAL160i), EC 6.2.1.3
   ATP + CoA + Hexadecanoate (n-C16:0) -> AMP + Palmitoyl-CoA (n-C16:0CoA) + Diphosphate  (cytosol)
   Genes: SE5_RS13025

91. Fatty-Acid- Coenzyme A Ligase (Hexadecenoate) (FACOAL161)
   ATP + CoA + Hexadecenoate (n-C16:1) <-> AMP + Hexadecenoyl-CoA (n-C16:1CoA) + Diphosphate  (cytosol)
   Genes: SE5_RS13025

92. C180 Fatty Acid Activation (FACOAL180i), EC 6.2.1.3
   ATP + CoA + octadecanoate (n-C18:0) -> AMP + Diphosphate + Stearoyl-CoA (n-C18:0CoA)  (cytosol)
   Genes: SE5_RS13025

93. C181 Fatty Acid Activation (FACOAL181i), EC 6.2.1.3
   ATP + CoA + octadecenoate (n-C18:1) -> AMP + Octadecenoyl-CoA (n-C18:1CoA) + Diphosphate  (cytosol)
   Genes: SE5_RS13025

94. fatty-acid--CoA ligase (ANTEISO15) (FACOALAI15), EC 6.2.1.3
   ATP + CoA + Fatty acid (Anteiso-C15:0) <-> fa4coa,Anteiso-C15:0 CoA Anteisopentadecanoyl-CoA + AMP + Diphosphate  (cytosol)
   Genes: SE5_RS13025

95. fatty-acid--CoA ligase (ANTEISO17) (FACOALAI17), EC 6.2.1.3
   ATP + CoA + Fatty acid (Anteiso-C17:0) <-> fa12coa,Anteiso-C17:0 CoA Anteisoheptadecanoyl-CoA + AMP + Diphosphate  (cytosol)
   Genes: SE5_RS13025

96. fatty-acid--CoA ligase (ISO14) (FACOALI14), EC 6.2.1.3
   ATP + CoA + Fatty acid (Iso-C14:0) <-> AMP + fa1coa,Iso-C14:0 CoA Isotetradecanoyl-CoA + Diphosphate  (cytosol)
   Genes: SE5_RS13025

97. fatty-acid--CoA ligase (ISO15) (FACOALI15), EC 6.2.1.3
   ATP + CoA + Fatty acid (Iso-C15:0) <-> AMP + fa3coa,Iso-C15:0 CoA Isopentadecanoyl-CoA + Diphosphate  (cytosol)
   Genes: SE5_RS13025

98. fatty-acid--CoA ligase (ISO16) (FACOALI16), EC 6.2.1.3
   ATP + CoA + Fatty acid (iso-C16:0) <-> AMP + fa6coa,Iso-C16:0 CoA Isohexadecanoyl-CoA + Diphosphate  (cytosol)
   Genes: SE5_RS13025

99. fatty-acid--CoA ligase (ISO17) (FACOALI17), EC 6.2.1.3
   ATP + CoA + Fatty acid (Iso-C17:0) <-> AMP + fa11coa, Iso-C17:0 CoA Isoheptadecanoyl-CoA + Diphosphate  (cytosol)
   Genes: SE5_RS13025

100. beta-ketoacyl-ACP synthase (KAS14), EC 2.3.1.41
   Acetyl-ACP + H+ + Malonyl-[acyl-carrier protein] -> acyl carrier protein + Acetoacetyl-ACP + CO2  (cytosol)
   Genes: SE5_RS11000 and SE5_RS10980

101. 3-oxoacyl-[acyl-carrier-protein] reductase (n-C4:0) (3OAR40), EC 1.1.1.100
   Acetoacetyl-ACP + H+ + NADPH <-> (3R)-3-Hydroxyacyl-[acyl-carrier protein] + NADP+  (cytosol)
   Genes: SE5_RS05255 or SE5_RS10995

Genes: SE5_RS10995, SE5_RS05255, SE5_RS11000, SE5_RS10980, SE5_RS12530, SE5_RS13025